A KEGG organism pathway
Organism: Sphingobium sp. EP60837 (Prokaryotes > Bacteria > Alphaproteobacteria > Sphingobium)
Genes are placed on KEGG's reference pathway by orthology. The organism may not use every step.

Reactions:
* (2S)-3-Sulfolactaldehyde => (2S)-2,3-Dihydroxypropane-1-sulfonate. (2S)-2,3-Dihydroxypropane-1-sulfonate + NAD+ <=> (2S)-3-Sulfolactaldehyde + NADH + H+ (R10719, EC 1.1.1.373). Catalysed by 4-hydroxybutyrate dehydrogenase / sulfolactaldehyde 3-reductase: EP837_03228.
* (2R)-3-Sulfolactate <=> 3-Sulfopyruvate. (2R)-3-Sulfolactate + NAD+ <=> 3-Sulfopyruvate + NADH + H+ (R07136, EC 1.1.1.37). Catalysed by malate dehydrogenase: EP837_00682.

The pathway described above: Sulfoquinovose metabolism - Sphingobium sp. EP60837
KEGG pathway sphb00566
